bin26_SPAdes_re-assembly_contigs.fa_assembly.RAST.mdl (vicru93/Community-scale-metabolic-modelling-in-AD): Starch and sucrose metabolism
Organism: an organism or community that the file does not name
7 reactions and 14 genes.
The model file names no subsystems; reactions are grouped by the subsystem or pathway that their identifiers have in BiGG, VMH, KEGG or MetaCyc, so a group may be only a fragment of its pathway.

1. maltose glucohydrolase, EC 3.2.1.20
   H2O + Maltose -> 2 D-Glucose  (cytosol)
   Genes: bin26_SPAdes_re-assembly_contigs.fa_assembly.RAST.CDS.1636_mRNA and bin26_SPAdes_re-assembly_contigs.fa_assembly.RAST.CDS.1812_mRNA and bin26_SPAdes_re-assembly_contigs.fa_assembly.RAST.CDS.1636 and bin26_SPAdes_re-assembly_contigs.fa_assembly.RAST.CDS.1812

2. Amylomaltase (maltotetraose), EC 3.2.1.20, 4.2.1.131, 2.4.1.25, 2.4.1.8
   Maltose + Maltotetraose <-> D-Glucose + Maltopentaose  (cytosol)
   Genes: bin26_SPAdes_re-assembly_contigs.fa_assembly.RAST.CDS.279_mRNA and bin26_SPAdes_re-assembly_contigs.fa_assembly.RAST.CDS.279

3. Amylomaltase (maltopentaose), EC 3.2.1.20, 4.2.1.131, 2.4.1.25, 2.4.1.8
   Maltose + Maltopentaose <-> D-Glucose + Maltohexaose  (cytosol)
   Genes: bin26_SPAdes_re-assembly_contigs.fa_assembly.RAST.CDS.279_mRNA and bin26_SPAdes_re-assembly_contigs.fa_assembly.RAST.CDS.279

4. Amylomaltase (maltotriose), EC 3.2.1.20, 4.2.1.131, 2.4.1.25, 2.4.1.8
   Maltose + Amylotriose <-> D-Glucose + Maltotetraose  (cytosol)
   Genes: bin26_SPAdes_re-assembly_contigs.fa_assembly.RAST.CDS.279_mRNA and bin26_SPAdes_re-assembly_contigs.fa_assembly.RAST.CDS.279

5. ATP:alpha-D-glucose-1-phosphate adenylyltransferase, EC 2.7.7.27
   ATP + Glucose-1-phosphate -> PPi + ADPglucose  (cytosol)
   Genes: bin26_SPAdes_re-assembly_contigs.fa_assembly.RAST.CDS.2087 and bin26_SPAdes_re-assembly_contigs.fa_assembly.RAST.CDS.2088 and bin26_SPAdes_re-assembly_contigs.fa_assembly.RAST.CDS.2088_mRNA and bin26_SPAdes_re-assembly_contigs.fa_assembly.RAST.CDS.2087_mRNA

6. CTP:alpha-D-glucose-1-phosphate cytidylyltransferase, EC 2.7.7.33
   CTP + Glucose-1-phosphate -> PPi + CDP-glucose  (cytosol)
   Genes: bin26_SPAdes_re-assembly_contigs.fa_assembly.RAST.CDS.1880_mRNA and bin26_SPAdes_re-assembly_contigs.fa_assembly.RAST.CDS.1880

7. cellobiose glucohydrolase, EC 3.2.1.74, 3.2.1.21
   H2O + CELB -> 2 D-Glucose  (cytosol)
   Genes: bin26_SPAdes_re-assembly_contigs.fa_assembly.RAST.CDS.250_mRNA and bin26_SPAdes_re-assembly_contigs.fa_assembly.RAST.CDS.250